A KEGG organism pathway
Organism: Streptomyces sirii (Prokaryotes > Bacteria > Actinomycetota > Streptomyces)
The steps and any description are KEGG's general ones. This genome's genes are matched to them by orthology.
Only part of this genome's gene assignments is listed here. (part 2 of 2)

## Further reactions
  trans,trans-Farnesyl diphosphate <=> (1E,4S,5E,7R)-Germacra-1(10),5-dien-11-ol. trans,trans-Farnesyl diphosphate + H2O <=> (1E,4S,5E,7R)-Germacra-1(10),5-dien-11-ol + Diphosphate (R07647, EC 4.2.3.22). Catalysed by germacradienol/geosmin synthase: WAB15_22355.
  (1E,4S,5E,7R)-Germacra-1(10),5-dien-11-ol <=> Geosmin. (1E,4S,5E,7R)-Germacra-1(10),5-dien-11-ol + H2O <=> Geosmin + Acetone (R09487, EC 4.1.99.16). Catalysed by germacradienol/geosmin synthase: WAB15_22355.
  Ultra-long-chain mono-unsaturated trans-2-enoyl-[acyl-carrier protein] <=> Ultra-long-chain mono-unsaturated acyl-[acyl-carrier protein]. Ultra-long-chain mono-unsaturated acyl-[acyl-carrier protein] + NAD+ <=> Ultra-long-chain mono-unsaturated trans-2-enoyl-[acyl-carrier protein] + NADH + H+ (R13269, EC 1.3.1.118). Catalysed by meromycolic acid enoyl-[acyl-carrier protein] reductase: fabI (WAB15_10415), fabI (WAB15_20375).
  Ultra-long-chain di-unsaturated trans-2-enoyl-[acyl-carrier protein] <=> Ultra-long-chain di-unsaturated acyl-[acyl-carrier protein]. Ultra-long-chain di-unsaturated acyl-[acyl-carrier protein] + NAD+ <=> Ultra-long-chain di-unsaturated trans-2-enoyl-[acyl-carrier protein] + NADH + H+ (R13273, EC 1.3.1.118). Catalysed by meromycolic acid enoyl-[acyl-carrier protein] reductase: fabI.
  Acetaldehyde <=> Acetate. Acetaldehyde + NAD+ + H2O <=> Acetate + NADH + H+ (R00710, EC 1.2.1.3). Catalysed by aldehyde dehydrogenase (NAD+): WAB15_13045, WAB15_23375, WAB15_25950.
  Acetate <=> Acetyl-CoA. ATP + Acetate + CoA <=> AMP + Diphosphate + Acetyl-CoA (R00235, EC 6.2.1.1). Catalysed by acetyl-CoA synthetase: acs (WAB15_22865).
  cis-beta-D-Glucosyl-2-hydroxycinnamate <=> cis-2-Hydroxycinnamate. cis-beta-D-Glucosyl-2-hydroxycinnamate + H2O <=> cis-2-Hydroxycinnamate + D-Glucose (R04998, EC 3.2.1.21). Catalysed by beta-glucosidase: WAB15_01020, WAB15_36315.
  Acetaldehyde <=> Acetate. Acetaldehyde + NADP+ + H2O <=> Acetate + NADPH + H+ (R00711, EC 1.2.1.-). Catalysed by aldehyde dehydrogenase: adh (WAB15_35955).
  Malonyl-CoA <=> Dodecanoyl-[acyl-carrier protein]. Malonyl-CoA + Acetyl-CoA <=> Dodecanoyl-[acyl-carrier protein] (R11671). Catalysed by 3-oxoacyl-[acyl-carrier protein] reductase: fabG (WAB15_06335), fabG (WAB15_10420), WAB15_37275.
  L-Aspartate <=> Oxaloacetate. L-Aspartate + 2-Oxoglutarate <=> Oxaloacetate + L-Glutamate (R00355, EC 2.6.1.1). Catalysed by aspartate aminotransferase: WAB15_18700.
  Phosphoenolpyruvate + Glycerone <=> Pyruvate + Glycerone phosphate (R01012, EC 2.7.1.121). Catalysed by phosphoenolpyruvate---glycerone phosphotransferase subunit DhaK: dhaK (WAB15_07120).
  Glycerone phosphate <=> sn-Glycerol 1-phosphate. sn-Glycerol 1-phosphate + NAD+ <=> Glycerone phosphate + NADH + H+ (R05679, EC 1.1.1.261). Catalysed by glycerol-1-phosphate dehydrogenase [NAD(P)+]: WAB15_33590.
  Glycerone phosphate <=> sn-Glycerol 1-phosphate. sn-Glycerol 1-phosphate + NADP+ <=> Glycerone phosphate + NADPH + H+ (R05680, EC 1.1.1.261). Catalysed by glycerol-1-phosphate dehydrogenase [NAD(P)+]: WAB15_33590.
  Pyruvate <=> Phosphoenolpyruvate. ATP + Pyruvate <=> ADP + Phosphoenolpyruvate (R00200, EC 2.7.1.40). Catalysed by pyruvate kinase: pyk (WAB15_11305), pyk (WAB15_28175).
  Pyruvate <=> Acetyl-CoA. Pyruvate + CoA + NAD+ <=> Acetyl-CoA + CO2 + NADH + H+ (R00209, EC 1.2.1.104). Catalysed by pyruvate dehydrogenase E1 component: aceE (WAB15_12250), aceE (WAB15_13400); dihydrolipoyl dehydrogenase: lpdA; pyruvate dehydrogenase E2 component (dihydrolipoyllysine-residue acetyltransferase): sucB (WAB15_12230).
  Sinapyl alcohol <=> Syringyl lignin (R03919, EC 1.11.1.21). Catalysed by catalase-peroxidase: katG (WAB15_02800).
  3-(4-Hydroxyphenyl)pyruvate <=> (S)-4-Hydroxymandelate. 3-(4-Hydroxyphenyl)pyruvate + Oxygen <=> (S)-4-Hydroxymandelate + CO2 (R06632, EC 1.13.11.46). Catalysed by 4-hydroxymandelate synthase: hppD (WAB15_00300).
  4-Hydroxyphenylglyoxylate <=> L-4-Hydroxyphenylglycine. 4-Hydroxyphenylglyoxylate + L-Tyrosine <=> L-4-Hydroxyphenylglycine + 3-(4-Hydroxyphenyl)pyruvate (R06626, EC 2.6.1.103). Catalysed by (S)-3,5-dihydroxyphenylglycine transaminase: WAB15_00315.
  L-Tyrosine <=> 3-(4-Hydroxyphenyl)pyruvate. L-Tyrosine + 2-Oxoglutarate <=> 3-(4-Hydroxyphenyl)pyruvate + L-Glutamate (R00734, EC 2.6.1.1). Catalysed by aspartate aminotransferase: WAB15_18700.
  Coniferyl alcohol <=> Guaiacyl lignin (R02596, EC 1.11.1.21). Catalysed by catalase-peroxidase: katG.
  4-Coumaryl alcohol <=> p-Hydroxyphenyl lignin (R04007, EC 1.11.1.21). Catalysed by catalase-peroxidase: katG.
  Dimethylallyl diphosphate <=> tRNA containing 6-isopentenyladenosine. Dimethylallyl diphosphate + tRNA adenine <=> Diphosphate + tRNA containing 6-isopentenyladenosine (R01122, EC 2.5.1.75). Catalysed by tRNA dimethylallyltransferase: miaA (WAB15_29915).
  3-[(1-Carboxyvinyl)oxy]benzoate <=> 6-Amino-6-deoxyfutalosine. S-Adenosyl-L-methionine + 3-[(1-Carboxyvinyl)oxy]benzoate + H2O <=> 6-Amino-6-deoxyfutalosine + L-Methionine + HCO3- (R10667, EC 2.5.1.120). Catalysed by aminodeoxyfutalosine synthase: mqnE (WAB15_19110).
  Dehypoxanthine futalosine <=> Cyclic dehypoxanthine futalosine. Dehypoxanthine futalosine + S-Adenosyl-L-methionine <=> Cyclic dehypoxanthine futalosine + 5'-Deoxyadenosine + L-Methionine (R08588, EC 1.21.98.1). Catalysed by cyclic dehypoxanthinyl futalosine synthase: mqnC (WAB15_19020).
  Menaquinone <=> Menaquinol. Menaquinone + H+ + NADH <=> Menaquinol + NAD+ (R02964, EC 1.6.5.2). Catalysed by NAD(P)H dehydrogenase (quinone): wrbA (WAB15_23400).
  Phylloquinol <=> Phylloquinone. Phylloquinone + NADH + H+ <=> Phylloquinol + NAD+ (R03816, EC 1.6.5.2). Catalysed by NAD(P)H dehydrogenase (quinone): wrbA.
  2-Oxoglutarate <=> Succinyl-CoA. 2-Oxoglutarate + CoA + NAD+ <=> Succinyl-CoA + CO2 + NADH + H+ (R08549, EC 1.2.1.105). Catalysed by dihydrolipoyl dehydrogenase: lpdA.
  L-Glutamate <=> 2-Oxoglutarate. 2 L-Glutamate + NADP+ <=> L-Glutamine + 2-Oxoglutarate + NADPH + H+ (R00114, EC 1.4.1.13). Catalysed by glutamate synthase (NADPH) large chain: gltB (WAB15_11435).
  L-Glutamate <=> L-Glutamyl 5-phosphate. ATP + L-Glutamate <=> ADP + L-Glutamyl 5-phosphate (R00239, EC 2.7.2.11). Catalysed by glutamate 5-kinase: proB (WAB15_14905).
  N-Acetyl-L-glutamate <=> N-Acetyl-L-glutamate 5-phosphate. ATP + N-Acetyl-L-glutamate <=> ADP + N-Acetyl-L-glutamate 5-phosphate (R02649, EC 2.7.2.8). Catalysed by acetylglutamate kinase: argB (WAB15_08790).
  Uroporphyrinogen I <=> Coproporphyrinogen I. Uroporphyrinogen I <=> Coproporphyrinogen I + 4 CO2 (R04972, EC 4.1.1.37). Catalysed by uroporphyrinogen decarboxylase: hemE.
  Coproporphyrinogen III <=> Coproporphyrin III. Coproporphyrinogen III + 3 Oxygen <=> Coproporphyrin III + 3 Hydrogen peroxide (R04178, EC 1.3.3.15). Catalysed by protoporphyrinogen/coproporphyrinogen III oxidase: hemG.
  3-Phospho-D-glycerate <=> 3-Phosphonooxypyruvate. 3-Phospho-D-glycerate + NAD+ <=> 3-Phosphonooxypyruvate + NADH + H+ (R01513, EC 1.1.1.95). Catalysed by D-3-phosphoglycerate dehydrogenase / 2-oxoglutarate reductase: serA (WAB15_28715).
  L-Serine <=> Pyruvate. L-Serine <=> Pyruvate + Ammonia (R00220, EC 4.3.1.19). Catalysed by threonine dehydratase: ilvA (WAB15_26240).
  O-Phospho-L-serine <=> 3-Phosphonooxypyruvate. O-Phospho-L-serine + 2-Oxoglutarate <=> 3-Phosphonooxypyruvate + L-Glutamate (R04173, EC 2.6.1.52). Catalysed by phosphoserine aminotransferase: serC (WAB15_24970).
  L-Homocysteine <=> L-Methionine. 5-Methyltetrahydrofolate + L-Homocysteine <=> Tetrahydrofolate + L-Methionine (R00946, EC 2.1.1.13). Catalysed by 5-methyltetrahydrofolate--homocysteine methyltransferase: metH (WAB15_09255).
  2-(2'-Methylthio)ethylmalic acid <=> 3-(2'-Methylthio)ethylmalic acid (R08620, EC 4.2.1.170). Catalysed by 3-isopropylmalate/(R)-2-methylmalate dehydratase large subunit: leuC.
  L-Homocysteine <=> L-Methionine. 5-Methyltetrahydropteroyltri-L-glutamate + L-Homocysteine <=> Tetrahydropteroyltri-L-glutamate + L-Methionine (R04405, EC 2.1.1.14). Catalysed by 5-methyltetrahydropteroyltriglutamate--homocysteine methyltransferase: metE (WAB15_03340).
  L-Homocysteine <=> L-Methionine. S-Methyl-L-methionine + L-Homocysteine <=> 2 L-Methionine (R11063, EC 2.1.1.10). Catalysed by homocysteine S-methyltransferase: mmuM (WAB15_34370).
  D-Glycerate <=> 2-Phospho-D-glycerate. D-Glycerate + ATP <=> 2-Phospho-D-glycerate + ADP (R08572, EC 2.7.1.165). Catalysed by glycerate 2-kinase: WAB15_32890.
  2-Phospho-D-glycerate <=> Phosphoenolpyruvate. 2-Phospho-D-glycerate <=> Phosphoenolpyruvate + H2O (R00658, EC 4.2.1.11). Catalysed by enolase 1/2/3: eno (WAB15_17150).
  Ammonia <=> L-Glutamine. L-Glutamine + H2O <=> L-Glutamate + Ammonia (R00256, EC 3.5.1.2, 6.3.5.5). Catalysed by carbamoyl-phosphate synthase large subunit: carB; carbamoyl-phosphate synthase small subunit: carA; phosphoribosylformylglycinamidine synthase subunit PurQ / glutaminase: purQ (WAB15_19635).
  ATP + Glycerol <=> ADP + sn-Glycerol 3-phosphate (R00847, EC 2.7.1.30). Catalysed by glycerol kinase: glpK (WAB15_02370), glpK (WAB15_03275), glpK (WAB15_06655), glpK (WAB15_09270).
  Links D-Glyceraldehyde and D-Glycerate. D-Glyceraldehyde + NAD+ + H2O <=> D-Glycerate + NADH + H+ (R01752, EC 1.2.1.3). Catalysed by aldehyde dehydrogenase (NAD+): WAB15_13045, WAB15_23375, WAB15_25950.
  CDP-diacylglycerol <=> Phosphatidylserine. CDP-diacylglycerol + L-Serine <=> CMP + Phosphatidylserine (R01800, EC 2.7.8.8). Catalysed by CDP-diacylglycerol---serine O-phosphatidyltransferase: pssA (WAB15_32895).
  ADP <=> ATP. ATP + NDP <=> ADP + Nucleoside triphosphate (R00331, EC 2.7.4.6). Catalysed by nucleoside-diphosphate kinase: ndk (WAB15_14985).
  N-Acetyl-L-glutamate 5-semialdehyde <=> N-Acetyl-L-glutamate 5-phosphate. N-Acetyl-L-glutamate 5-semialdehyde + Orthophosphate + NADP+ <=> N-Acetyl-L-glutamate 5-phosphate + NADPH + H+ (R03443, EC 1.2.1.38). Catalysed by N-acetyl-gamma-glutamyl-phosphate reductase: argC (WAB15_08800).
  sn-Glycerol 3-phosphate <=> Glycerone phosphate. sn-Glycerol 3-phosphate + NAD+ <=> Glycerone phosphate + NADH + H+ (R00842, EC 1.1.1.94). Catalysed by glycerol-3-phosphate dehydrogenase (NAD(P)+): WAB15_28975.
  sn-Glycerol 3-phosphate <=> Glycerone phosphate. sn-Glycerol 3-phosphate + NADP+ <=> Glycerone phosphate + NADPH + H+ (R00844, EC 1.1.1.94). Catalysed by glycerol-3-phosphate dehydrogenase (NAD(P)+): WAB15_28975.
  D-Ribulose 5-phosphate <=> D-Xylulose 5-phosphate (R01529, EC 5.1.3.1). Catalysed by ribulose-phosphate 3-epimerase: rpe (WAB15_08205).
  D-Fructose 6-phosphate <=> D-Fructose 1,6-bisphosphate. ATP + D-Fructose 6-phosphate <=> ADP + D-Fructose 1,6-bisphosphate (R00756, EC 2.7.1.11). Catalysed by ATP-dependent phosphofructokinase / diphosphate-dependent phosphofructokinase: WAB15_36925.
  D-Glyceraldehyde 3-phosphate <=> Glycerone phosphate (R01015, EC 5.3.1.1). Catalysed by triosephosphate isomerase (TIM): tpiA (WAB15_10985).
  D-Glyceraldehyde 3-phosphate <=> 3-Phospho-D-glyceroyl phosphate. D-Glyceraldehyde 3-phosphate + Orthophosphate + NAD+ <=> 3-Phospho-D-glyceroyl phosphate + NADH + H+ (R01061, EC 1.2.1.12). Catalysed by glyceraldehyde 3-phosphate dehydrogenase (phosphorylating): gap (WAB15_10995).
  D-Glyceraldehyde 3-phosphate + Sedoheptulose 7-phosphate <=> D-Erythrose 4-phosphate + D-Fructose 6-phosphate. Sedoheptulose 7-phosphate + D-Glyceraldehyde 3-phosphate <=> D-Erythrose 4-phosphate + D-Fructose 6-phosphate (R08575, EC 2.2.1.2). Catalysed by transaldolase: tal (WAB15_00670), tal (WAB15_10950).
  D-Fructose 6-phosphate <=> D-Fructose 1,6-bisphosphate. D-Fructose 1,6-bisphosphate + H2O <=> D-Fructose 6-phosphate + Orthophosphate (R00762, EC 3.1.3.11). Catalysed by fructose-1,6-bisphosphatase II: glpX (WAB15_26585).
  D-Fructose 6-phosphate <=> D-Fructose 1,6-bisphosphate. Diphosphate + D-Fructose 6-phosphate <=> Orthophosphate + D-Fructose 1,6-bisphosphate (R00764, EC 2.7.1.90). Catalysed by ATP-dependent phosphofructokinase / diphosphate-dependent phosphofructokinase: WAB15_36925.
  2-Oxoadipate <=> Glutaryl-CoA. 2-Oxoadipate + CoA + NAD+ <=> Glutaryl-CoA + CO2 + NADH + H+ (R01933, EC 1.2.1.-). Catalysed by dihydrolipoyl dehydrogenase: lpdA.
  Glutaryl-CoA <=> Crotonoyl-CoA. Glutaryl-CoA + Electron-transferring flavoprotein <=> Crotonoyl-CoA + Reduced electron-transferring flavoprotein + CO2 (R02488, EC 1.3.8.6). Catalysed by glutaryl-CoA dehydrogenase: WAB15_34185.
  Indole <=> L-Tryptophan. L-Serine + Indole <=> L-Tryptophan + H2O (R00674, EC 4.2.1.20). Catalysed by tryptophan synthase alpha chain: trpA.
  L-Arginine <=> Urea + L-Ornithine. L-Arginine + H2O <=> L-Ornithine + Urea (R00551, EC 3.5.3.1). Catalysed by arginase: WAB15_33050.
  Propanoyl-CoA <=> (S)-Methylmalonyl-CoA. ATP + Propanoyl-CoA + HCO3- <=> ADP + Orthophosphate + (S)-Methylmalonyl-CoA (R01859, EC 6.4.1.3). Catalysed by acyl-CoA carboxylase epsilon subunit: WAB15_26090.
  alpha-D-Glucose 6-phosphate <=> beta-D-Glucose 6-phosphate (R02739, EC 5.3.1.9). Catalysed by glucose-6-phosphate isomerase: pgi (WAB15_10970).
  beta-D-Glucose 6-phosphate <=> D-Glucono-1,5-lactone 6-phosphate. beta-D-Glucose 6-phosphate + NADP+ <=> D-Glucono-1,5-lactone 6-phosphate + NADPH + H+ (R02736, EC 1.1.1.363, 1.1.1.49). Catalysed by glucose-6-phosphate 1-dehydrogenase: zwf (WAB15_00650), zwf (WAB15_10955).
  D-Glucono-1,5-lactone 6-phosphate <=> 6-Phospho-D-gluconate. D-Glucono-1,5-lactone 6-phosphate + H2O <=> 6-Phospho-D-gluconate (R02035, EC 3.1.1.31). Catalysed by 6-phosphogluconolactonase: pgl (WAB15_00655), pgl (WAB15_10965).
  6-Phospho-D-gluconate <=> D-Ribulose 5-phosphate. 6-Phospho-D-gluconate + NADP+ <=> D-Ribulose 5-phosphate + CO2 + NADPH + H+ (R01528, EC 1.1.1.44). Catalysed by 6-phosphogluconate dehydrogenase: gnd (WAB15_00660), gnd (WAB15_21105).
  6-Phospho-D-gluconate <=> D-Ribulose 5-phosphate. 6-Phospho-D-gluconate + NAD+ <=> D-Ribulose 5-phosphate + CO2 + NADH + H+ (R10221, EC 1.1.1.343). Catalysed by 6-phosphogluconate dehydrogenase: gnd.
  beta-D-Glucose 6-phosphate <=> D-Glucono-1,5-lactone 6-phosphate. beta-D-Glucose 6-phosphate + NAD+ <=> D-Glucono-1,5-lactone 6-phosphate + NADH + H+ (R10907, EC 1.1.1.363). Catalysed by glucose-6-phosphate 1-dehydrogenase: zwf.
  alpha-D-Glucose 6-phosphate <=> beta-D-Fructose 6-phosphate (R02740, EC 5.3.1.9). Catalysed by glucose-6-phosphate isomerase: pgi.
  alpha-D-Glucose 6-phosphate <=> D-Fructose 6-phosphate (R13199, EC 5.3.1.9). Catalysed by glucose-6-phosphate isomerase: pgi.
  D-Glucose 6-phosphate <=> D-Fructose 6-phosphate (R00771, EC 5.3.1.9). Catalysed by glucose-6-phosphate isomerase: pgi.
  D-Glucose 6-phosphate <=> 1D-myo-Inositol 3-phosphate (R07324, EC 5.5.1.4). Catalysed by myo-inositol-1-phosphate synthase: WAB15_21215.
  Starch <=> D-Glucose 1-phosphate. Starch + Orthophosphate <=> Amylose + D-Glucose 1-phosphate (R02111, EC 2.4.1.1). Catalysed by 4-alpha-glucanotransferase: malQ (WAB15_15180); pullulanase: pulA (WAB15_12510).
  Starch <=> Maltose + Dextrin. Starch <=> Dextrin + Maltose (R02112, EC 3.2.1.1). Catalysed by alpha-amylase: WAB15_34545; maltose alpha-D-glucosyltransferase / alpha-amylase: treS (WAB15_28250).
  Maltodextrin <=> Maltose. Maltodextrin + H2O <=> Maltose (R11262, EC 3.2.1.1). Catalysed by alpha-amylase: WAB15_34545; maltose alpha-D-glucosyltransferase / alpha-amylase: treS.
  Succinate <=> Succinyl-CoA. ATP + Succinate + CoA <=> ADP + Orthophosphate + Succinyl-CoA (R00405, EC 6.2.1.5). Catalysed by succinyl-CoA synthetase alpha subunit: sucD (WAB15_25420); succinyl-CoA synthetase beta subunit: sucC (WAB15_25415).
  Succinate <=> Fumarate. Quinone + Succinate <=> Hydroquinone + Fumarate (R02164, EC 1.3.5.1). Catalysed by succinate dehydrogenase flavoprotein subunit: sdhA (WAB15_25720); succinate dehydrogenase iron-sulfur subunit: WAB15_26685.
  L-Threonine <=> 2-Oxobutanoate. L-Threonine <=> 2-Oxobutanoate + Ammonia (R00996, EC 4.3.1.19). Catalysed by threonine dehydratase: ilvA.
  Penicillin <=> 6-Aminopenicillanate. Penicillin + H2O <=> Carboxylate + 6-Aminopenicillanate (R02170, EC 3.5.1.11). Catalysed by penicillin G amidase: WAB15_17640.
  Penicillin <=> Penicilloic acid. Penicillin + H2O <=> Penicilloic acid (R06363, EC 3.5.2.6). Catalysed by beta-lactamase class A: bla (WAB15_19290).
  AMP <=> ADP. ATP + AMP <=> 2 ADP (R00127, EC 2.7.4.3). Catalysed by adenylate kinase: WAB15_18510.
  IMP <=> 1-(5'-Phosphoribosyl)-5-formamido-4-imidazolecarboxamide. IMP + H2O <=> 1-(5'-Phosphoribosyl)-5-formamido-4-imidazolecarboxamide (R01127, EC 3.5.4.10). Catalysed by phosphoribosylaminoimidazolecarboxamide formyltransferase / IMP cyclohydrolase: purH (WAB15_25445).
  IMP <=> Xanthosine 5'-phosphate. IMP + NAD+ + H2O <=> Xanthosine 5'-phosphate + NADH + H+ (R01130, EC 1.1.1.205). Catalysed by IMP dehydrogenase: guaB (WAB15_18290).
  Xanthosine 5'-phosphate <=> Xanthine. Xanthosine 5'-phosphate + Diphosphate <=> Xanthine + 5-Phospho-alpha-D-ribose 1-diphosphate (R02142, EC 2.4.2.8). Catalysed by hypoxanthine phosphoribosyltransferase: hpt (WAB15_23450).
  Sulfate <=> Adenylyl sulfate. ATP + Sulfate <=> Diphosphate + Adenylyl sulfate (R00529, EC 2.7.7.4). Catalysed by sulfate adenylyltransferase subunit 2: cysD (WAB15_31770).
  L-Asparagine <=> L-Aspartate. ATP + L-Aspartate + L-Glutamine + H2O <=> AMP + Diphosphate + L-Asparagine + L-Glutamate (R00578, EC 6.3.5.4). Catalysed by asparagine synthase (glutamine-hydrolysing): WAB15_04080.
  Ethanol <=> Acetaldehyde. Ethanol + NAD+ <=> Acetaldehyde + NADH + H+ (R00754, EC 1.1.1.1). Catalysed by alcohol dehydrogenase: WAB15_00810.
  5-Phosphoribosylamine <=> 5-Phospho-alpha-D-ribose 1-diphosphate. 5-Phosphoribosylamine + Diphosphate + L-Glutamate <=> L-Glutamine + 5-Phospho-alpha-D-ribose 1-diphosphate + H2O (R01072, EC 2.4.2.14). Catalysed by amidophosphoribosyltransferase: purF (WAB15_19620).
  Butanoyl-CoA <=> Crotonoyl-CoA. Butanoyl-CoA + FAD <=> FADH2 + Crotonoyl-CoA (R01175, EC 1.3.8.7). Catalysed by acyl-CoA dehydrogenase: WAB15_01725, WAB15_04515, WAB15_35455.
  Prunasin <=> Mandelonitrile. Prunasin + H2O <=> Mandelonitrile + D-Glucose (R02558, EC 3.2.1.21). Catalysed by beta-glucosidase: WAB15_01020, WAB15_36315.
  Prunasin <=> Amygdalin. Prunasin + D-Glucose <=> Amygdalin + H2O (R02985, EC 3.2.1.21). Catalysed by beta-glucosidase: WAB15_01020, WAB15_36315.
  (S)-2-Methylbutanoyl-CoA <=> 2-Methylbut-2-enoyl-CoA. (S)-2-Methylbutanoyl-CoA + Acceptor <=> 2-Methylbut-2-enoyl-CoA + Reduced acceptor (R03172, EC 1.3.8.7). Catalysed by acyl-CoA dehydrogenase: WAB15_01725, WAB15_04515, WAB15_35455.
  5-Phosphoribosylamine <=> 5'-Phosphoribosylglycinamide. ATP + 5-Phosphoribosylamine + Glycine <=> ADP + Orthophosphate + 5'-Phosphoribosylglycinamide (R04144, EC 6.3.4.13). Catalysed by phosphoribosylamine---glycine ligase: purD (WAB15_19715).
  5'-Phosphoribosylglycinamide <=> 5'-Phosphoribosyl-N-formylglycinamide. 10-Formyltetrahydrofolate + 5'-Phosphoribosylglycinamide <=> Tetrahydrofolate + 5'-Phosphoribosyl-N-formylglycinamide (R04325, EC 2.1.2.2). Catalysed by phosphoribosylglycinamide formyltransferase 1: purN (WAB15_25440).
  5'-Phosphoribosyl-N-formylglycinamide <=> 2-(Formamido)-N1-(5'-phosphoribosyl)acetamidine. ATP + 5'-Phosphoribosyl-N-formylglycinamide + L-Glutamine + H2O <=> ADP + Orthophosphate + 2-(Formamido)-N1-(5'-phosphoribosyl)acetamidine + L-Glutamate (R04463, EC 6.3.5.3). Catalysed by phosphoribosylformylglycinamidine synthase subunit PurS: purS (WAB15_19640); phosphoribosylformylglycinamidine synthase subunit PurQ / glutaminase: purQ; phosphoribosylformylglycinamidine synthase subunit PurL: purL (WAB15_19630).
  2-(Formamido)-N1-(5'-phosphoribosyl)acetamidine <=> Aminoimidazole ribotide. ATP + 2-(Formamido)-N1-(5'-phosphoribosyl)acetamidine <=> ADP + Orthophosphate + Aminoimidazole ribotide (R04208, EC 6.3.3.1). Catalysed by phosphoribosylformylglycinamidine cyclo-ligase: purM (WAB15_19615).
  5-Carboxyamino-1-(5-phospho-D-ribosyl)imidazole <=> 1-(5-Phospho-D-ribosyl)-5-amino-4-imidazolecarboxylate (R07405, EC 5.4.99.18). Catalysed by 5-(carboxyamino)imidazole ribonucleotide mutase: purE (WAB15_16875).
  1-(5'-Phosphoribosyl)-5-amino-4-(N-succinocarboxamide)-imidazole <=> 1-(5'-Phosphoribosyl)-5-amino-4-imidazolecarboxamide. 1-(5'-Phosphoribosyl)-5-amino-4-(N-succinocarboxamide)-imidazole <=> Fumarate + 1-(5'-Phosphoribosyl)-5-amino-4-imidazolecarboxamide (R04559, EC 4.3.2.2). Catalysed by adenylosuccinate lyase: purB (WAB15_36710).
  1-(5'-Phosphoribosyl)-5-amino-4-imidazolecarboxamide <=> 1-(5'-Phosphoribosyl)-5-formamido-4-imidazolecarboxamide. 10-Formyltetrahydrofolate + 1-(5'-Phosphoribosyl)-5-amino-4-imidazolecarboxamide <=> Tetrahydrofolate + 1-(5'-Phosphoribosyl)-5-formamido-4-imidazolecarboxamide (R04560, EC 2.1.2.3). Catalysed by phosphoribosylaminoimidazolecarboxamide formyltransferase / IMP cyclohydrolase: purH.
  3,5-Dihydroxy-phenylglycine <=> 3,5-Dihydroxyphenylglyoxylate. 3,5-Dihydroxy-phenylglycine + 2-Oxoglutarate <=> 3,5-Dihydroxyphenylglyoxylate + L-Glutamate (R06634, EC 2.6.1.103). Catalysed by (S)-3,5-dihydroxyphenylglycine transaminase: WAB15_00315.
  Diplopterol <=> Squalene. Squalene + H2O <=> Diplopterol (R07323, EC 4.2.1.129). Catalysed by squalene-hopene/tetraprenyl-beta-curcumene cyclase: shc (WAB15_33635).
  Butanoyl-CoA <=> Crotonoyl-CoA. Butanoyl-CoA + NADP+ <=> Crotonoyl-CoA + NADPH + H+ (R09738, EC 1.3.1.86). Catalysed by crotonyl-CoA reductase: ccrA (WAB15_32925).
  Very-long-chain acyl-CoA <=> Very-long-chain alpha-carboxyacyl-CoA. ATP + Very-long-chain acyl-CoA + HCO3- <=> ADP + Orthophosphate + Very-long-chain alpha-carboxyacyl-CoA (R13256, EC 6.4.1.-). Catalysed by acyl-CoA carboxylase epsilon subunit: WAB15_26090.
  Links Very-long-chain acyl-[acyl-carrier protein] and Very-long-chain trans-2-enoyl-[acyl-carrier protein]. Very-long-chain acyl-[acyl-carrier protein] + NAD+ <=> Very-long-chain trans-2-enoyl-[acyl-carrier protein] + NADH + H+ (R13265, EC 1.3.1.118). Catalysed by meromycolic acid enoyl-[acyl-carrier protein] reductase: fabI.
  UDP-glucose <=> D-Glucose 1-phosphate. UTP + D-Glucose 1-phosphate <=> Diphosphate + UDP-glucose (R00289, EC 2.7.7.9). Catalysed by UTP--glucose-1-phosphate uridylyltransferase: galU (WAB15_17630).
  alpha,alpha'-Trehalose 6-phosphate <=> alpha,alpha-Trehalose. alpha,alpha'-Trehalose 6-phosphate + H2O <=> alpha,alpha-Trehalose + Orthophosphate (R02778, EC 3.1.3.12). Catalysed by trehalose 6-phosphate phosphatase: otsB (WAB15_24670).
  (S)-3-Methyl-2-oxopentanoic acid + Enzyme N6-(lipoyl)lysine <=> [Dihydrolipoyllysine-residue (2-methylpropanoyl)transferase] S-(2-methylbutanoyl)dihydrolipoyllysine + CO2 (R04225, EC 1.2.4.4). Catalysed by 2-oxoisovalerate dehydrogenase E1 component subunit alpha: pdhA (WAB15_20710), pdhA (WAB15_20840).
  Enzyme N6-(dihydrolipoyl)lysine + NAD+ <=> Enzyme N6-(lipoyl)lysine + NADH + H+ (R07618, EC 1.8.1.4). Catalysed by dihydrolipoyl dehydrogenase: lpdA.
  Long-chain acyl-[acyl-carrier protein] + NAD+ <=> Long-chain trans-2-enoyl-[acyl-carrier protein] + NADH + H+ (R13261, EC 1.3.1.118). Catalysed by meromycolic acid enoyl-[acyl-carrier protein] reductase: fabI.

## Other genes on the map
  ppdK (WAB15_14435): pyruvate, orthophosphate dikinase [K01006; EC 2.7.9.1]

This pathway is Biosynthesis of secondary metabolites - Streptomyces sirii.
KEGG pathway ssir01110

## Modules complete in this genome
  Valine/isoleucine biosynthesis, pyruvate => valine / 2-oxobutanoate => isoleucine (M00019)
  Tryptophan biosynthesis, chorismate => tryptophan (M00023)
  Histidine biosynthesis, PRPP => histidine (M00026)
  Glyoxylate cycle (M00012)
  Pantothenate biosynthesis, valine/L-aspartate => pantothenate (M00119)
  C5 isoprenoid biosynthesis, non-mevalonate pathway (M00096)
  Leucine biosynthesis, 2-oxoisovalerate => 2-oxoisocaproate (M00432)
  Ornithine-ammonia cycle (M00978)
